Path2Models BMID000000142394: Starch and sucrose metabolism
Organism: Acinetobacter baumannii D1279779
6 reactions and 6 genes.
The model assigns no subsystems; reactions are grouped by the KEGG pathway of their KEGG reaction, so a group may be only a fragment of its pathway. Arrows are two-way because the pipeline did not curate directions.

- beta-D-fructofuranose 6-phosphate(2-) <=> alpha-D-glucose 6-phosphate(2-) in the intracellular. alpha-D-Glucose 6-phosphate ketol-isomerase (EC 5.3.1.9), encoded by ABD1_00670.
- alpha-D-glucose 6-phosphate(2-) <=> alpha-D-glucose 1-phosphate(2-) in the intracellular. alpha-D-Glucose 1-phosphate 1,6-phosphomutase (EC 5.4.2.10, 5.4.2.2, 5.4.2.5, 5.4.2.6, 5.4.2.8), encoded by ABD1_08330.
- H(+) + diphosphate(3-) + UDP-D-glucose(2-) <=> H(+) + UTP (3-) + alpha-D-glucose 1-phosphate(2-) in the intracellular. UTP:alpha-D-glucose-1-phosphate uridylyltransferase (EC 2.7.7.9), encoded by ABD1_00650.
- H(+) + UDP + alpha,alpha-trehalose 6-phosphate(2-) <=> alpha-D-glucose 6-phosphate(2-) + UDP-D-glucose(2-) in the intracellular. UDPglucose:D-glucose-6-phosphate 1-alpha-D-glucosyltransferase (EC 2.4.1.15), encoded by ABD1_07590.
- H2O + UDP-D-glucose(2-) + 2 NAD(+) <=> 3 H(+) + 2 NADH(2-) + UDP-alpha-D-glucuronate(3-) in the intracellular. UDP-glucose:NAD+ 6-oxidoreductase (EC 1.1.1.22), encoded by ABD1_00660.
- H2O + alpha,alpha-trehalose 6-phosphate(2-) <=> alpha,alpha-trehalose + phosphate in the intracellular. Trehalose-6-phosphate phosphohydrolase (EC 3.1.3.12), encoded by ABD1_07600.

Genes: ABD1_00670, ABD1_08330, ABD1_00650, ABD1_00660, ABD1_07590, ABD1_07600